Phenylalanine, tyrosine and tryptophan biosynthesis in Butyricimonas virosa DSM 23226
Subsystem of . (ModelSEED/MicrobiomeNotebooks), a genome-scale metabolic model of Butyricimonas virosa DSM 23226. It holds 16 reactions and 9 genes.
The model file names no subsystems; reactions are grouped by the subsystem or pathway that their identifiers have in BiGG, VMH, KEGG or MetaCyc, so a group may be only a fragment of its pathway.

reaction | equation | compartment | EC | gene rule | PMID
rxn01739_c0: ATP:shikimate 3-phosphotransferase | ATP + Shikimate => ADP + H+ + 3-phosphoshikimate | cytosol | 2.7.1.71 | DKBBKL_19870 | -
rxn02476_c0: Phosphoenolpyruvate:3-phosphoshikimate 5-O-(1-carboxyvinyl)-transferase | Phosphoenolpyruvate + 3-phosphoshikimate <=> Phosphate + 5-O--1-Carboxyvinyl-3-phosphoshikimate | cytosol | 2.5.1.19 | DKBBKL_04430 | -
rxn01255_c0: 5-O-(1-Carboxyvinyl)-3-phosphoshikimate phosphate-lyase (chorismate-forming) | 5-O--1-Carboxyvinyl-3-phosphoshikimate => Phosphate + Chorismate | cytosol | 4.2.3.5 | DKBBKL_14405 | -
rxn00727_c0: Chorismate pyruvate-lyase (amino-accepting) | L-Glutamine + Chorismate => Pyruvate + L-Glutamate + H+ + Anthranilate | cytosol | 4.1.3.27 | DKBBKL_14785 | -
rxn00791_c0: N-(5-Phospho-D-ribosyl)anthranilate:pyrophosphate phosphoribosyl-transferase | Anthranilate + PRPP => PPi + H+ + N-5-phosphoribosyl-anthranilate | cytosol | 2.4.2.18 | - | -
rxn02508_c0: N-(5-Phospho-beta-D-ribosyl)anthranilate ketol-isomerase | N-5-phosphoribosyl-anthranilate => 1-(2-carboxyphenylamino)-1-deoxyribulose 5-phosphate | cytosol | 5.3.1.24 | - | -
rxn02507_c0: 1-(2-Carboxyphenylamino)-1-deoxy-D-ribulose-5-phosphate carboxy-lyase(cyclizing) | H+ + 1-(2-carboxyphenylamino)-1-deoxyribulose 5-phosphate => Indoleglycerol phosphate + H2O + CO2 | cytosol | 4.1.1.48 | - | -
rxn01256_c0: Chorismate pyruvatemutase | Chorismate => Prephenate | cytosol | 5.4.99.5 | DKBBKL_05910 | -
rxn01268_c0: Prephenate:NAD+ oxidoreductase(decarboxylating) | NAD + Prephenate => NADH + CO2 + p-hydroxyphenylpyruvate | cytosol | 1.3.1.12 | DKBBKL_04430 | -
rxn01000_c0: prephenate hydro-lyase (decarboxylating; phenylpyruvate-forming) | H+ + Prephenate => H2O + CO2 + Phenylpyruvate | cytosol | 4.2.1.51, 4.2.1.91 | DKBBKL_05910 | -
rxn01270_c0: L-arogenate:2-oxoglutarate aminotransferase | Oxaloacetate + Pretyrosine <=> L-Aspartate + Prephenate | cytosol | 2.6.1.57, 2.6.1.78 | DKBBKL_01700 | -
rxn00726_c0: chorismate pyruvate-lyase (amino-accepting; anthranilate-forming) | NH3 + Chorismate => H2O + Pyruvate + H+ + Anthranilate | cytosol | 4.1.3.27 | DKBBKL_14785 | -
rxn01740_c0: Shikimate:NADP+ 3-oxidoreductase | NADP + Shikimate <=> NADPH + H+ + 3-Dehydroshikimate | cytosol | 1.1.1.25, 1.1.1.282 | DKBBKL_11660 or DKBBKL_11660 | -
rxn01332_c0: Phosphoenolpyruvate:D-erythrose-4-phosphate C-(1-carboxyvinyl)transferase (phosphate hydrolysing, 2-carboxy-2-oxoethyl-forming) | H2O + Phosphoenolpyruvate + D-Erythrose4-phosphate => Phosphate + DAHP | cytosol | 2.5.1.54, 4.1.2.15 | DKBBKL_05910 | -
rxn02212_c0: 2-Dehydro-3-deoxy-D-arabino-heptonate 7-phosphate phosphate-lyase (cyclyzing) | DAHP => Phosphate + 5-Dehydroquinate | cytosol | 4.2.3.4 | DKBBKL_04435 | -
rxn02213_c0: 3-Dehydroquinate hydro-lyase | 5-Dehydroquinate => H2O + 3-Dehydroshikimate | cytosol | 4.2.1.10 | DKBBKL_19470 | -

Genes: DKBBKL_19870, DKBBKL_04430, DKBBKL_04435, DKBBKL_14785, DKBBKL_05910, DKBBKL_11660, DKBBKL_14405, DKBBKL_01700, DKBBKL_19470